Staphylococcus aureus subsp. aureus N315 (matthiaskoenig/cy3sbml): Anaplerotic Reactions
Organism: Staphylococcus aureus subsp. aureus N315
3 reactions and 3 genes.
The model file names no subsystems; reactions are grouped by the subsystem or pathway that their identifiers have in BiGG, VMH, KEGG or MetaCyc, so a group may be only a fragment of its pathway.

reaction | equation | compartment | EC | gene rule | PMID
ME1: malic enzyme (NAD) | L-Malate + NAD+ => Pyruvate + CO2 + NADH | cytosol | 1.1.1.38, 1.1.1.39 | SA_RS08580 | -
PPA: inorganic diphosphatase | H2O + Diphosphate => 2 Phosphate + H+ | cytosol | 3.6.1.1 | SA_RS09960 | -
PPCK: phosphoenolpyruvate carboxykinase | ATP + Oxaloacetate => CO2 + Phosphoenolpyruvate + ADP | cytosol | 4.1.1.49 | SA_RS09060 | -

Genes: SA_RS08580, SA_RS09960, SA_RS09060